Pathway: Fatty acid metabolism - Rattus norvegicus (rat) (part 1 of 2)
KEGG pathway rno01212
Organism: Rattus norvegicus (rat) (Eukaryotes > Animals > Mammals > Rodents)
Genes are placed on KEGG's reference pathway by orthology. The organism may not use every step.
Class: Pathway map

## Fatty acid biosynthesis, elongation (module M00083, complete in this genome)
Step 1: Acetyl-[acyl-carrier protein] + Malonyl-[acyl-carrier protein] => Acetoacetyl-[acp]. Acetyl-[acyl-carrier protein] + Malonyl-[acyl-carrier protein] <=> Acetoacetyl-[acp] + CO2 + Acyl-carrier protein (R04355, EC 2.3.1.179, 2.3.1.85). Catalysed by fatty acid synthase, animal type: Fasn (50671); 3-oxoacyl-[acyl-carrier-protein] synthase II: Oxsm (289934).
Step 2: Acetoacetyl-[acp] => (3R)-3-Hydroxybutanoyl-[acyl-carrier protein]. (3R)-3-Hydroxybutanoyl-[acyl-carrier protein] + NADP+ <=> Acetoacetyl-[acp] + NADPH + H+ (R04533, EC 2.3.1.85, 1.1.1.-). Catalysed by fatty acid synthase, animal type: Fasn; carbonyl reductase 4 / 3-oxoacyl-[acyl-carrier protein] reductase beta subunit: Cbr4 (359725).
Step 3: (3R)-3-Hydroxybutanoyl-[acyl-carrier protein] => But-2-enoyl-[acyl-carrier protein]. (3R)-3-Hydroxybutanoyl-[acyl-carrier protein] <=> But-2-enoyl-[acyl-carrier protein] + H2O (R04428, EC 2.3.1.85). Catalysed by fatty acid synthase, animal type: Fasn.
Step 4: But-2-enoyl-[acyl-carrier protein] => Butyryl-[acp]. Butyryl-[acp] + NADP+ <=> But-2-enoyl-[acyl-carrier protein] + NADPH + H+ (R04430, EC 2.3.1.85, 1.3.1.-). Catalysed by fatty acid synthase, animal type: Fasn; mitochondrial enoyl-[acyl-carrier protein] reductase / trans-2-enoyl-CoA reductase: Mecr (29470).
Step 5: Butyryl-[acp] + Malonyl-[acyl-carrier protein] => 3-Oxohexanoyl-[acp]. Butyryl-[acp] + Malonyl-[acyl-carrier protein] <=> 3-Oxohexanoyl-[acp] + CO2 + Acyl-carrier protein (R04952, EC 2.3.1.179, 2.3.1.85). Catalysed by fatty acid synthase, animal type: Fasn; 3-oxoacyl-[acyl-carrier-protein] synthase II: Oxsm.
Step 6: 3-Oxohexanoyl-[acp] => (3R)-3-Hydroxyhexanoyl-[acyl-carrier protein]. (3R)-3-Hydroxyhexanoyl-[acyl-carrier protein] + NADP+ <=> 3-Oxohexanoyl-[acp] + NADPH + H+ (R04953, EC 2.3.1.85, 1.1.1.-). Catalysed by fatty acid synthase, animal type: Fasn; carbonyl reductase 4 / 3-oxoacyl-[acyl-carrier protein] reductase beta subunit: Cbr4.
Step 7: (3R)-3-Hydroxyhexanoyl-[acyl-carrier protein] => trans-Hex-2-enoyl-[acp]. (3R)-3-Hydroxyhexanoyl-[acyl-carrier protein] <=> trans-Hex-2-enoyl-[acp] + H2O (R04954, EC 2.3.1.85). Catalysed by fatty acid synthase, animal type: Fasn.
Step 8: trans-Hex-2-enoyl-[acp] => Hexanoyl-[acp]. Hexanoyl-[acp] + NADP+ <=> trans-Hex-2-enoyl-[acp] + NADPH + H+ (R04956, EC 2.3.1.85, 1.3.1.-). Catalysed by fatty acid synthase, animal type: Fasn; mitochondrial enoyl-[acyl-carrier protein] reductase / trans-2-enoyl-CoA reductase: Mecr.
Step 9: Hexanoyl-[acp] + Malonyl-[acyl-carrier protein] => 3-Oxooctanoyl-[acp]. Hexanoyl-[acp] + Malonyl-[acyl-carrier protein] <=> 3-Oxooctanoyl-[acp] + CO2 + Acyl-carrier protein (R04957, EC 2.3.1.179, 2.3.1.85). Catalysed by fatty acid synthase, animal type: Fasn; 3-oxoacyl-[acyl-carrier-protein] synthase II: Oxsm.
Step 10: 3-Oxooctanoyl-[acp] => (3R)-3-Hydroxyoctanoyl-[acyl-carrier protein]. (3R)-3-Hydroxyoctanoyl-[acyl-carrier protein] + NADP+ <=> 3-Oxooctanoyl-[acp] + NADPH + H+ (R04536, EC 2.3.1.85, 1.1.1.-). Catalysed by fatty acid synthase, animal type: Fasn; carbonyl reductase 4 / 3-oxoacyl-[acyl-carrier protein] reductase beta subunit: Cbr4.
Step 11: (3R)-3-Hydroxyoctanoyl-[acyl-carrier protein] => trans-Oct-2-enoyl-[acp]. (3R)-3-Hydroxyoctanoyl-[acyl-carrier protein] <=> trans-Oct-2-enoyl-[acp] + H2O (R04537, EC 2.3.1.85). Catalysed by fatty acid synthase, animal type: Fasn.
Step 12: trans-Oct-2-enoyl-[acp] => Octanoyl-[acp]. Octanoyl-[acp] + NADP+ <=> trans-Oct-2-enoyl-[acp] + NADPH + H+ (R04959, EC 2.3.1.85, 1.3.1.-). Catalysed by fatty acid synthase, animal type: Fasn; mitochondrial enoyl-[acyl-carrier protein] reductase / trans-2-enoyl-CoA reductase: Mecr.
Step 13: Octanoyl-[acp] + Malonyl-[acyl-carrier protein] => 3-Oxodecanoyl-[acp]. Octanoyl-[acp] + Malonyl-[acyl-carrier protein] <=> 3-Oxodecanoyl-[acp] + CO2 + Acyl-carrier protein (R04960, EC 2.3.1.179, 2.3.1.85). Catalysed by fatty acid synthase, animal type: Fasn; 3-oxoacyl-[acyl-carrier-protein] synthase II: Oxsm.
Step 14: 3-Oxodecanoyl-[acp] => (3R)-3-Hydroxydecanoyl-[acyl-carrier protein]. (3R)-3-Hydroxydecanoyl-[acyl-carrier protein] + NADP+ <=> 3-Oxodecanoyl-[acp] + NADPH (R04534, EC 2.3.1.85, 1.1.1.-). Catalysed by fatty acid synthase, animal type: Fasn; carbonyl reductase 4 / 3-oxoacyl-[acyl-carrier protein] reductase beta subunit: Cbr4.
Step 15: (3R)-3-Hydroxydecanoyl-[acyl-carrier protein] => trans-Dec-2-enoyl-[acp]. (3R)-3-Hydroxydecanoyl-[acyl-carrier protein] <=> trans-Dec-2-enoyl-[acp] + H2O (R04535, EC 2.3.1.85). Catalysed by fatty acid synthase, animal type: Fasn.
Step 16: trans-Dec-2-enoyl-[acp] => Decanoyl-[acp]. Decanoyl-[acp] + NADP+ <=> trans-Dec-2-enoyl-[acp] + NADPH + H+ (R04962, EC 2.3.1.85, 1.3.1.-). Catalysed by fatty acid synthase, animal type: Fasn; mitochondrial enoyl-[acyl-carrier protein] reductase / trans-2-enoyl-CoA reductase: Mecr.
Step 17: Decanoyl-[acp] + Malonyl-[acyl-carrier protein] => 3-Oxododecanoyl-[acp]. Decanoyl-[acp] + Malonyl-[acyl-carrier protein] <=> 3-Oxododecanoyl-[acp] + CO2 + Acyl-carrier protein (R04963, EC 2.3.1.179, 2.3.1.85). Catalysed by fatty acid synthase, animal type: Fasn; 3-oxoacyl-[acyl-carrier-protein] synthase II: Oxsm.
Step 18: 3-Oxododecanoyl-[acp] => (3R)-3-Hydroxydodecanoyl-[acyl-carrier protein]. (3R)-3-Hydroxydodecanoyl-[acyl-carrier protein] + NADP+ <=> 3-Oxododecanoyl-[acp] + NADPH + H+ (R04964, EC 2.3.1.85, 1.1.1.-). Catalysed by fatty acid synthase, animal type: Fasn; carbonyl reductase 4 / 3-oxoacyl-[acyl-carrier protein] reductase beta subunit: Cbr4.
Step 19: (3R)-3-Hydroxydodecanoyl-[acyl-carrier protein] => trans-Dodec-2-enoyl-[acp]. (3R)-3-Hydroxydodecanoyl-[acyl-carrier protein] <=> trans-Dodec-2-enoyl-[acp] + H2O (R04965, EC 2.3.1.85). Catalysed by fatty acid synthase, animal type: Fasn.
Step 20: trans-Dodec-2-enoyl-[acp] => Dodecanoyl-[acyl-carrier protein]. Dodecanoyl-[acyl-carrier protein] + NADP+ <=> trans-Dodec-2-enoyl-[acp] + NADPH + H+ (R04725, EC 2.3.1.85, 1.3.1.-). Catalysed by fatty acid synthase, animal type: Fasn; mitochondrial enoyl-[acyl-carrier protein] reductase / trans-2-enoyl-CoA reductase: Mecr.
Step 21: Dodecanoyl-[acyl-carrier protein] + Malonyl-[acyl-carrier protein] => 3-Oxotetradecanoyl-[acp]. Dodecanoyl-[acyl-carrier protein] + Malonyl-[acyl-carrier protein] <=> 3-Oxotetradecanoyl-[acp] + CO2 + Acyl-carrier protein (R04726, EC 2.3.1.179, 2.3.1.85). Catalysed by fatty acid synthase, animal type: Fasn; 3-oxoacyl-[acyl-carrier-protein] synthase II: Oxsm.
Step 22: 3-Oxotetradecanoyl-[acp] => (3R)-3-Hydroxytetradecanoyl-[acyl-carrier protein]. (3R)-3-Hydroxytetradecanoyl-[acyl-carrier protein] + NADP+ <=> 3-Oxotetradecanoyl-[acp] + NADPH + H+ (R04566, EC 2.3.1.85, 1.1.1.-). Catalysed by fatty acid synthase, animal type: Fasn; carbonyl reductase 4 / 3-oxoacyl-[acyl-carrier protein] reductase beta subunit: Cbr4.
Step 23: (3R)-3-Hydroxytetradecanoyl-[acyl-carrier protein] => trans-Tetradec-2-enoyl-[acp]. (3R)-3-Hydroxytetradecanoyl-[acyl-carrier protein] <=> trans-Tetradec-2-enoyl-[acp] + H2O (R04568, EC 2.3.1.85). Catalysed by fatty acid synthase, animal type: Fasn.
Step 24: trans-Tetradec-2-enoyl-[acp] => Tetradecanoyl-[acp]. Tetradecanoyl-[acp] + NADP+ <=> trans-Tetradec-2-enoyl-[acp] + NADPH + H+ (R04967, EC 2.3.1.85, 1.3.1.-). Catalysed by fatty acid synthase, animal type: Fasn; mitochondrial enoyl-[acyl-carrier protein] reductase / trans-2-enoyl-CoA reductase: Mecr.
Step 25: Tetradecanoyl-[acp] + Malonyl-[acyl-carrier protein] => 3-Oxohexadecanoyl-[acp]. Tetradecanoyl-[acp] + Malonyl-[acyl-carrier protein] <=> 3-Oxohexadecanoyl-[acp] + CO2 + Acyl-carrier protein (R04968, EC 2.3.1.179, 2.3.1.85). Catalysed by fatty acid synthase, animal type: Fasn; 3-oxoacyl-[acyl-carrier-protein] synthase II: Oxsm.
Step 26: 3-Oxohexadecanoyl-[acp] => (3R)-3-Hydroxypalmitoyl-[acyl-carrier protein]. (3R)-3-Hydroxypalmitoyl-[acyl-carrier protein] + NADP+ <=> 3-Oxohexadecanoyl-[acp] + NADPH + H+ (R04543, EC 2.3.1.85, 1.1.1.-). Catalysed by fatty acid synthase, animal type: Fasn; carbonyl reductase 4 / 3-oxoacyl-[acyl-carrier protein] reductase beta subunit: Cbr4.
Step 27: (3R)-3-Hydroxypalmitoyl-[acyl-carrier protein] => trans-Hexadec-2-enoyl-[acp]. (3R)-3-Hydroxypalmitoyl-[acyl-carrier protein] <=> trans-Hexadec-2-enoyl-[acp] + H2O (R04544, EC 2.3.1.85). Catalysed by fatty acid synthase, animal type: Fasn.
Step 28: trans-Hexadec-2-enoyl-[acp] => Hexadecanoyl-[acp]. Hexadecanoyl-[acp] + NADP+ <=> trans-Hexadec-2-enoyl-[acp] + NADPH + H+ (R04970, EC 2.3.1.85, 1.3.1.-). Catalysed by fatty acid synthase, animal type: Fasn; mitochondrial enoyl-[acyl-carrier protein] reductase / trans-2-enoyl-CoA reductase: Mecr.

## beta-Oxidation (module M00087, complete in this genome)
Step 1: Palmitoyl-CoA => trans-Hexadec-2-enoyl-CoA. Palmitoyl-CoA + FAD <=> trans-Hexadec-2-enoyl-CoA + FADH2 (R01279, EC 1.3.3.6, 1.3.8.7, 1.3.8.8, 1.3.8.9). Catalysed by acyl-CoA oxidase: Acox1 (50681), Acox3 (83522); acyl-CoA dehydrogenase: Acadm (24158); long-chain-acyl-CoA dehydrogenase: Acadl (25287); very long chain acyl-CoA dehydrogenase: Acadvl (25363).
Step 2: trans-Hexadec-2-enoyl-CoA <=> (S)-3-Hydroxyhexadecanoyl-CoA. (S)-3-Hydroxyhexadecanoyl-CoA <=> trans-Hexadec-2-enoyl-CoA + H2O (R04738, EC 4.2.1.17). Catalysed by enoyl-CoA hydratase: Echs1 (140547); enoyl-CoA hydratase / 3-hydroxyacyl-CoA dehydrogenase / 3,2-trans-enoyl-CoA isomerase: Ehhadh (171142); enoyl-CoA hydratase / long-chain 3-hydroxyacyl-CoA dehydrogenase: Hadha (170670).
Step 3: (S)-3-Hydroxyhexadecanoyl-CoA <=> 3-Oxopalmitoyl-CoA. (S)-3-Hydroxyhexadecanoyl-CoA + NAD+ <=> 3-Oxopalmitoyl-CoA + NADH + H+ (R04737, EC 1.1.1.211, 1.1.1.35). Catalysed by 3-hydroxyacyl-CoA dehydrogenase: Hadh (113965); enoyl-CoA hydratase / 3-hydroxyacyl-CoA dehydrogenase / 3,2-trans-enoyl-CoA isomerase: Ehhadh; enoyl-CoA hydratase / long-chain 3-hydroxyacyl-CoA dehydrogenase: Hadha.
Step 4: 3-Oxopalmitoyl-CoA <=> Tetradecanoyl-CoA + Acetyl-CoA. Tetradecanoyl-CoA + Acetyl-CoA <=> CoA + 3-Oxopalmitoyl-CoA (R03991, EC 2.3.1.16). Catalysed by acetyl-CoA acyltransferase 2: Acaa2 (170465); acetyl-CoA acyltransferase: Hadhb (171155); acetyl-CoA acyltransferase 1: Acaa1a (24157), Acaa1b (501072).
Step 5: Tetradecanoyl-CoA => trans-Tetradec-2-enoyl-CoA. Tetradecanoyl-CoA + FAD <=> trans-Tetradec-2-enoyl-CoA + FADH2 (R03990, EC 1.3.3.6, 1.3.8.7, 1.3.8.8, 1.3.8.9). Catalysed by acyl-CoA oxidase: Acox1, Acox3; acyl-CoA dehydrogenase: Acadm; long-chain-acyl-CoA dehydrogenase: Acadl; very long chain acyl-CoA dehydrogenase: Acadvl.
Step 6: trans-Tetradec-2-enoyl-CoA <=> (S)-3-Hydroxytetradecanoyl-CoA. (S)-3-Hydroxytetradecanoyl-CoA <=> trans-Tetradec-2-enoyl-CoA + H2O (R04740, EC 4.2.1.17). Catalysed by enoyl-CoA hydratase: Echs1; enoyl-CoA hydratase / 3-hydroxyacyl-CoA dehydrogenase / 3,2-trans-enoyl-CoA isomerase: Ehhadh; enoyl-CoA hydratase / long-chain 3-hydroxyacyl-CoA dehydrogenase: Hadha.
Step 7: (S)-3-Hydroxytetradecanoyl-CoA <=> 3-Oxotetradecanoyl-CoA. (S)-3-Hydroxytetradecanoyl-CoA + NAD+ <=> 3-Oxotetradecanoyl-CoA + NADH (R04739, EC 1.1.1.211, 1.1.1.35). Catalysed by 3-hydroxyacyl-CoA dehydrogenase: Hadh; enoyl-CoA hydratase / 3-hydroxyacyl-CoA dehydrogenase / 3,2-trans-enoyl-CoA isomerase: Ehhadh; enoyl-CoA hydratase / long-chain 3-hydroxyacyl-CoA dehydrogenase: Hadha.
Step 8: 3-Oxotetradecanoyl-CoA <=> Lauroyl-CoA + Acetyl-CoA. Lauroyl-CoA + Acetyl-CoA <=> CoA + 3-Oxotetradecanoyl-CoA (R03858, EC 2.3.1.16). Catalysed by acetyl-CoA acyltransferase 2: Acaa2; acetyl-CoA acyltransferase: Hadhb; acetyl-CoA acyltransferase 1: Acaa1a, Acaa1b.
Step 9: Lauroyl-CoA => 2-trans-Dodecenoyl-CoA. Lauroyl-CoA + FAD <=> 2-trans-Dodecenoyl-CoA + FADH2 (R03857, EC 1.3.3.6, 1.3.8.7, 1.3.8.8). Catalysed by acyl-CoA oxidase: Acox1, Acox3; acyl-CoA dehydrogenase: Acadm; long-chain-acyl-CoA dehydrogenase: Acadl.
Step 10: 2-trans-Dodecenoyl-CoA <=> (S)-3-Hydroxydodecanoyl-CoA. (S)-3-Hydroxydodecanoyl-CoA <=> 2-trans-Dodecenoyl-CoA + H2O (R04170, EC 4.2.1.17). Catalysed by enoyl-CoA hydratase: Echs1; enoyl-CoA hydratase / 3-hydroxyacyl-CoA dehydrogenase / 3,2-trans-enoyl-CoA isomerase: Ehhadh; enoyl-CoA hydratase / long-chain 3-hydroxyacyl-CoA dehydrogenase: Hadha.
Step 11: (S)-3-Hydroxydodecanoyl-CoA <=> 3-Oxododecanoyl-CoA. (S)-3-Hydroxydodecanoyl-CoA + NAD+ <=> 3-Oxododecanoyl-CoA + NADH + H+ (R04741, EC 1.1.1.211, 1.1.1.35). Catalysed by 3-hydroxyacyl-CoA dehydrogenase: Hadh; enoyl-CoA hydratase / 3-hydroxyacyl-CoA dehydrogenase / 3,2-trans-enoyl-CoA isomerase: Ehhadh; enoyl-CoA hydratase / long-chain 3-hydroxyacyl-CoA dehydrogenase: Hadha.
Step 12: 3-Oxododecanoyl-CoA <=> Decanoyl-CoA + Acetyl-CoA. Decanoyl-CoA + Acetyl-CoA <=> CoA + 3-Oxododecanoyl-CoA (R04742, EC 2.3.1.16). Catalysed by acetyl-CoA acyltransferase 2: Acaa2; acetyl-CoA acyltransferase: Hadhb; acetyl-CoA acyltransferase 1: Acaa1a, Acaa1b.
Step 13: Decanoyl-CoA => trans-Dec-2-enoyl-CoA. Decanoyl-CoA + FAD <=> trans-Dec-2-enoyl-CoA + FADH2 (R04754, EC 1.3.3.6, 1.3.8.7, 1.3.8.8). Catalysed by acyl-CoA oxidase: Acox1, Acox3; acyl-CoA dehydrogenase: Acadm; long-chain-acyl-CoA dehydrogenase: Acadl.
Step 14: trans-Dec-2-enoyl-CoA <=> (S)-Hydroxydecanoyl-CoA. (S)-Hydroxydecanoyl-CoA <=> trans-Dec-2-enoyl-CoA + H2O (R04744, EC 4.2.1.17). Catalysed by enoyl-CoA hydratase: Echs1; enoyl-CoA hydratase / 3-hydroxyacyl-CoA dehydrogenase / 3,2-trans-enoyl-CoA isomerase: Ehhadh; enoyl-CoA hydratase / long-chain 3-hydroxyacyl-CoA dehydrogenase: Hadha.
Step 15: (S)-Hydroxydecanoyl-CoA <=> 3-Oxodecanoyl-CoA. (S)-Hydroxydecanoyl-CoA + NAD+ <=> 3-Oxodecanoyl-CoA + NADH + H+ (R04743, EC 1.1.1.211, 1.1.1.35). Catalysed by 3-hydroxyacyl-CoA dehydrogenase: Hadh; enoyl-CoA hydratase / 3-hydroxyacyl-CoA dehydrogenase / 3,2-trans-enoyl-CoA isomerase: Ehhadh; enoyl-CoA hydratase / long-chain 3-hydroxyacyl-CoA dehydrogenase: Hadha.
Step 16: 3-Oxodecanoyl-CoA <=> Octanoyl-CoA + Acetyl-CoA. Octanoyl-CoA + Acetyl-CoA <=> CoA + 3-Oxodecanoyl-CoA (R03778, EC 2.3.1.16). Catalysed by acetyl-CoA acyltransferase 2: Acaa2; acetyl-CoA acyltransferase: Hadhb; acetyl-CoA acyltransferase 1: Acaa1a, Acaa1b.
Step 17: Octanoyl-CoA => trans-Oct-2-enoyl-CoA. Octanoyl-CoA + FAD <=> trans-Oct-2-enoyl-CoA + FADH2 (R03777, EC 1.3.3.6, 1.3.8.7, 1.3.8.8). Catalysed by acyl-CoA oxidase: Acox1, Acox3; acyl-CoA dehydrogenase: Acadm; long-chain-acyl-CoA dehydrogenase: Acadl.
Step 18: trans-Oct-2-enoyl-CoA <=> (S)-3-Hydroxyoctanoyl-CoA. (S)-3-Hydroxyoctanoyl-CoA <=> trans-Oct-2-enoyl-CoA + H2O (R04746, EC 4.2.1.17). Catalysed by enoyl-CoA hydratase: Echs1; enoyl-CoA hydratase / 3-hydroxyacyl-CoA dehydrogenase / 3,2-trans-enoyl-CoA isomerase: Ehhadh; enoyl-CoA hydratase / long-chain 3-hydroxyacyl-CoA dehydrogenase: Hadha.
Step 19: (S)-3-Hydroxyoctanoyl-CoA <=> 3-Oxooctanoyl-CoA. (S)-3-Hydroxyoctanoyl-CoA + NAD+ <=> 3-Oxooctanoyl-CoA + NADH + H+ (R04745, EC 1.1.1.211, 1.1.1.35). Catalysed by 3-hydroxyacyl-CoA dehydrogenase: Hadh; enoyl-CoA hydratase / 3-hydroxyacyl-CoA dehydrogenase / 3,2-trans-enoyl-CoA isomerase: Ehhadh; enoyl-CoA hydratase / long-chain 3-hydroxyacyl-CoA dehydrogenase: Hadha.
Step 20: 3-Oxooctanoyl-CoA <=> Hexanoyl-CoA + Acetyl-CoA. Hexanoyl-CoA + Acetyl-CoA <=> CoA + 3-Oxooctanoyl-CoA (R04747, EC 2.3.1.16). Catalysed by acetyl-CoA acyltransferase 2: Acaa2; acetyl-CoA acyltransferase: Hadhb; acetyl-CoA acyltransferase 1: Acaa1a, Acaa1b.
Step 21: Hexanoyl-CoA => trans-Hex-2-enoyl-CoA. Hexanoyl-CoA + FAD <=> trans-Hex-2-enoyl-CoA + FADH2 (R04751, EC 1.3.3.6, 1.3.8.1, 1.3.8.5, 1.3.8.7, 1.3.8.8). Catalysed by acyl-CoA oxidase: Acox1, Acox3; butyryl-CoA dehydrogenase: Acads (64304); acyl-CoA dehydrogenase: Acadm; long-chain-acyl-CoA dehydrogenase: Acadl; short-chain 2-methylacyl-CoA dehydrogenase: Acadsb (25618).
Step 22: trans-Hex-2-enoyl-CoA <=> (S)-Hydroxyhexanoyl-CoA. (S)-Hydroxyhexanoyl-CoA <=> trans-Hex-2-enoyl-CoA + H2O (R04749, EC 4.2.1.17). Catalysed by enoyl-CoA hydratase: Echs1; enoyl-CoA hydratase / 3-hydroxyacyl-CoA dehydrogenase / 3,2-trans-enoyl-CoA isomerase: Ehhadh; enoyl-CoA hydratase / long-chain 3-hydroxyacyl-CoA dehydrogenase: Hadha.
Step 23: (S)-Hydroxyhexanoyl-CoA <=> 3-Oxohexanoyl-CoA. (S)-Hydroxyhexanoyl-CoA + NAD+ <=> 3-Oxohexanoyl-CoA + NADH + H+ (R04748, EC 1.1.1.211, 1.1.1.35). Catalysed by 3-hydroxyacyl-CoA dehydrogenase: Hadh; enoyl-CoA hydratase / 3-hydroxyacyl-CoA dehydrogenase / 3,2-trans-enoyl-CoA isomerase: Ehhadh; enoyl-CoA hydratase / long-chain 3-hydroxyacyl-CoA dehydrogenase: Hadha.
Step 24: 3-Oxohexanoyl-CoA <=> Butanoyl-CoA + Acetyl-CoA. Acetyl-CoA + Butanoyl-CoA <=> CoA + 3-Oxohexanoyl-CoA (R01177, EC 2.3.1.16, 2.3.1.9). Catalysed by acetyl-CoA C-acetyltransferase: Acat1 (25014), Acat2 (308100), Acat2l1 (365096); acetyl-CoA acyltransferase 2: Acaa2; acetyl-CoA acyltransferase: Hadhb; acetyl-CoA acyltransferase 1: Acaa1a, Acaa1b.
